# One carbon pool by folate - Pseudomonas aeruginosa PA1R
KEGG pathway paer00670
Organism: Pseudomonas aeruginosa PA1R (Prokaryotes > Bacteria > other Gammaproteobacteria > Pseudomonas)
The steps and any description are KEGG's general ones. This genome's genes are matched to them by orthology.
Class: Metabolism > Metabolism of cofactors and vitamins

Methionine degradation (module M00035, complete in this genome):
(1) L-Methionine => S-Adenosyl-L-methionine. Orthophosphate + Diphosphate + S-Adenosyl-L-methionine <=> ATP + L-Methionine + H2O (R00177, EC 2.5.1.6). Catalysed by S-adenosylmethionine synthetase: PA1R_gp4057.
(2) S-Adenosyl-L-methionine => S-Adenosyl-L-homocysteine. S-Adenosyl-L-methionine + DNA cytosine <=> S-Adenosyl-L-homocysteine + 5-Methylcytosine in DNA (R04858, EC 2.1.1.37). Catalysed by DNA (cytosine-5)-methyltransferase 1: PA1R_gp0543, PA1R_gp1513.
(3) S-Adenosyl-L-homocysteine => L-Homocysteine. S-Adenosyl-L-homocysteine + H2O <=> Adenosine + L-Homocysteine (R00192, EC 3.13.2.1). Catalysed by adenosylhomocysteinase: PA1R_gp3943.
(4) L-Serine + L-Homocysteine => L-Cystathionine. L-Serine + L-Homocysteine <=> L-Cystathionine + H2O (R01290, EC 4.2.1.22). Catalysed by cystathionine beta-synthase: PA1R_gp3910.

Betaine biosynthesis, choline => betaine (module M00555, complete in this genome):
(1) Choline => Betaine aldehyde. Choline + Acceptor <=> Betaine aldehyde + Reduced acceptor (R01025, EC 1.1.99.1). Catalysed by choline dehydrogenase: PA1R_gp3307.
(2) Betaine aldehyde => Betaine. Betaine aldehyde + NAD+ + H2O <=> Betaine + NADH + 2 H+ (R02565, EC 1.2.1.8). Catalysed by betaine-aldehyde dehydrogenase: PA1R_gp3308. Alternatively: Betaine aldehyde + NADP+ + H2O <=> Betaine + NADPH + 2 H+ (R02566, EC 1.2.1.8). Catalysed by betaine-aldehyde dehydrogenase: PA1R_gp3308.

C1-unit interconversion, prokaryotes (module M00140, partly present):
(1) Tetrahydrofolate <=> 5,10-Methylenetetrahydrofolate. 5,10-Methylenetetrahydrofolate + Glycine + H2O <=> Tetrahydrofolate + L-Serine (R00945, EC 2.1.2.1). Catalysed by glycine hydroxymethyltransferase: PA1R_gp0246, PA1R_gp2508, PA1R_gp3347.
(2) 5,10-Methylenetetrahydrofolate <=> 5,10-Methenyltetrahydrofolate. 5,10-Methylenetetrahydrofolate + NADP+ <=> 5,10-Methenyltetrahydrofolate + NADPH (R01220, EC 1.5.1.5). Catalysed by methylenetetrahydrofolate dehydrogenase (NADP+) / methenyltetrahydrofolate cyclohydrolase: PA1R_gp5414.
(3) 5,10-Methenyltetrahydrofolate <=> 10-Formyltetrahydrofolate. 5,10-Methenyltetrahydrofolate + H2O <=> 10-Formyltetrahydrofolate + H+ (R01655, EC 3.5.4.9). Catalysed by methylenetetrahydrofolate dehydrogenase (NADP+) / methenyltetrahydrofolate cyclohydrolase: PA1R_gp5414.
(4) 10-Formyltetrahydrofolate <=> Tetrahydrofolate. Reaction R00943. No gene is listed for this step.

Further reactions:
- L-Cystathionine => L-Cysteine. L-Cystathionine + H2O <=> L-Cysteine + Ammonia + 2-Oxobutanoate (R01001, EC 4.4.1.1). Catalysed by cystathionine gamma-lyase: PA1R_gp3911.
- 5-Methyltetrahydrofolate <=> Tetrahydrofolate. 5-Methyltetrahydrofolate + L-Homocysteine <=> Tetrahydrofolate + L-Methionine (R00946, EC 2.1.1.13). Catalysed by 5-methyltetrahydrofolate--homocysteine methyltransferase: PA1R_gp5469.
- Tetrahydrofolate <=> 5,10-Methylenetetrahydrofolate. [Protein]-S8-aminomethyldihydrolipoyllysine + Tetrahydrofolate <=> Dihydrolipoylprotein + 5,10-Methylenetetrahydrofolate + Ammonia (R04125, EC 2.1.2.10). Catalysed by glycine cleavage system T protein (aminomethyltransferase): PA1R_gp0244, PA1R_gp3148.
- 5,10-Methylenetetrahydrofolate <=> Dihydrofolate. dUMP + 5,10-Methylenetetrahydrofolate <=> Dihydrofolate + dTMP (R02101, EC 2.1.1.45). Catalysed by thymidylate synthase: PA1R_gp3853.
- Dihydrofolate <=> Tetrahydrofolate. Tetrahydrofolate + NAD+ <=> Dihydrofolate + NADH + H+ (R00936, EC 1.5.1.3). Catalysed by dihydrofolate reductase: PA1R_gp3861; dihydromonapterin reductase / dihydrofolate reductase: PA1R_gp1277.
- Dihydrofolate <=> Tetrahydrofolate. Tetrahydrofolate + NADP+ <=> Dihydrofolate + NADPH + H+ (R00939, EC 1.5.1.3). Catalysed by dihydrofolate reductase: PA1R_gp3861; dihydromonapterin reductase / dihydrofolate reductase: PA1R_gp1277.
- 5,10-Methylenetetrahydrofolate => 5-Methyltetrahydrofolate. 5-Methyltetrahydrofolate + NAD+ <=> 5,10-Methylenetetrahydrofolate + NADH + H+ (R07168, EC 1.5.1.54). Catalysed by methylenetetrahydrofolate reductase (NADH): PA1R_gp3941.
- 5,10-Methenyltetrahydrofolate => Folinic acid. Folinic acid <=> 5,10-Methenyltetrahydrofolate + H2O (R02300, EC 2.1.2.10). Catalysed by glycine cleavage system T protein (aminomethyltransferase): PA1R_gp0244, PA1R_gp3148.
- Folinic acid => 5,10-Methenyltetrahydrofolate. ATP + Folinic acid + H+ <=> ADP + Orthophosphate + 5,10-Methenyltetrahydrofolate (R02301, EC 6.3.3.2). Catalysed by 5-formyltetrahydrofolate cyclo-ligase: PA1R_gp3161.
- 5,10-Methenyltetrahydrofolate => Tetrahydrofolate. 5'-Phosphoribosylglycinamide + 5,10-Methenyltetrahydrofolate + H2O <=> 5'-Phosphoribosyl-N-formylglycinamide + Tetrahydrofolate (R04326, EC 2.1.2.2). Catalysed by phosphoribosylglycinamide formyltransferase 1: PA1R_gp4471.
- 10-Formyltetrahydrofolate => Tetrahydrofolate. 10-Formyltetrahydrofolate + H2O <=> Formate + Tetrahydrofolate (R00944, EC 3.5.1.10). Catalysed by formyltetrahydrofolate deformylase: PA1R_gp2213, PA1R_gp3353.
- 10-Formyltetrahydrofolate <=> Tetrahydrofolate. 10-Formyltetrahydrofolate + 5'-Phosphoribosylglycinamide <=> Tetrahydrofolate + 5'-Phosphoribosyl-N-formylglycinamide (R04325, EC 2.1.2.2). Catalysed by phosphoribosylglycinamide formyltransferase 1: PA1R_gp4471.
- 10-Formyltetrahydrofolate <=> Tetrahydrofolate. 10-Formyltetrahydrofolate + 1-(5'-Phosphoribosyl)-5-amino-4-imidazolecarboxamide <=> Tetrahydrofolate + 1-(5'-Phosphoribosyl)-5-formamido-4-imidazolecarboxamide (R04560, EC 2.1.2.3). Catalysed by phosphoribosylaminoimidazolecarboxamide formyltransferase / IMP cyclohydrolase: PA1R_gp2775.
- Folate => Tetrahydrofolate. Tetrahydrofolate + 2 NAD+ <=> Folate + 2 NADH + 2 H+ (R00937, EC 1.5.1.3). Catalysed by dihydrofolate reductase: PA1R_gp3861.
- Folate => Tetrahydrofolate. Tetrahydrofolate + 2 NADP+ <=> Folate + 2 NADPH + 2 H+ (R00940, EC 1.5.1.3). Catalysed by dihydrofolate reductase: PA1R_gp3861.
- Folate <=> Dihydrofolate. Dihydrofolate + NAD+ <=> Folate + NADH + H+ (R02235, EC 1.5.1.3). Catalysed by dihydrofolate reductase: PA1R_gp3861.
- Folate <=> Dihydrofolate. Dihydrofolate + NADP+ <=> Folate + NADPH + H+ (R02236, EC 1.5.1.3). Catalysed by dihydrofolate reductase: PA1R_gp3861.

Other genes on the map:
- PA1R_gp0247: Glycine dehydrogenase [decarboxylating] (glycine cleavage system P protein) [K00281; EC 1.4.4.2]
- PA1R_gp3146: Glycine dehydrogenase [decarboxylating] (glycine cleavage system P protein) [K00281; EC 1.4.4.2]
- PA1R_gp0051: Dihydrolipoamide dehydrogenase of branched-chain alpha-keto acid dehydrogenase [K00382; EC 1.8.1.4]
- PA1R_gp2750: Dihydrolipoamide dehydrogenase [K00382; EC 1.8.1.4]
- PA1R_gp5168: Dihydrolipoamide dehydrogenase of 2-oxoglutarate dehydrogenase [K00382; EC 1.8.1.4]
- PA1R_gp0248: Glycine cleavage system H protein [K02437]
- PA1R_gp2713: Glycine cleavage system H-like protein [K02437]
- PA1R_gp3147: Glycine cleavage system H protein [K02437]

Modules complete in this genome:
- Tetrahydrofolate biosynthesis, GTP => THF (M00126)
- Methionine degradation (M00035)
- Cysteine biosynthesis, homocysteine + serine => cysteine (M00338)
- Betaine biosynthesis, choline => betaine (M00555)
- Glycine cleavage system (M00621)
